One subsystem of Path2Models BMID000000140367, a genome-scale metabolic model of Cellulomonas fimi (strain ATCC 484 / DSM 20113 / JCM 1341 / NBRC 15513 / NCIMB 8980 / NCTC 7547): 1 reaction and 2 genes.
The model assigns no subsystems; reactions are grouped by the KEGG pathway of their KEGG reaction, so a group may be only a fragment of its pathway. Arrows are two-way because the pipeline did not curate directions.

reaction | equation | compartment | EC | gene rule | PMID
Acetyl-CoA:carbon-dioxide ligase (ADP-forming) | H(+) + malonyl-CoA(5-) + ADP + phosphate ⇌ acetyl-CoA(4-) + ATP + bicarbonate | intracellular | 6.4.1.2 | Celf_2558 or Celf_2846 | -

Subsystem: Aflatoxin biosynthesis